# Biosynthesis of nucleotide sugars - Acinetobacter variabilis
KEGG pathway avb01250
Organism: Acinetobacter variabilis (Prokaryotes > Bacteria > other Gammaproteobacteria > Acinetobacter)
Genes are placed on KEGG's reference pathway by orthology. The organism may not use every step.
Class: Pathway map

UDP-MurNAc biosynthesis, Fru-6P => UDP-MurNAc (module M00995, complete in this genome):
1. D-Fructose 6-phosphate => D-Glucosamine 6-phosphate. L-Glutamine + D-Fructose 6-phosphate <=> L-Glutamate + D-Glucosamine 6-phosphate (R00768, EC 2.6.1.16). Catalysed by glutamine---fructose-6-phosphate transaminase (isomerizing): glmS (RYU24_01050).
2. D-Glucosamine 6-phosphate => alpha-D-Glucosamine 1-phosphate. alpha-D-Glucosamine 1-phosphate <=> D-Glucosamine 6-phosphate (R02060, EC 5.4.2.10). Catalysed by phosphoglucosamine mutase: RYU24_23340, glmM (RYU24_28970).
3. alpha-D-Glucosamine 1-phosphate => N-Acetyl-alpha-D-glucosamine 1-phosphate. Acetyl-CoA + alpha-D-Glucosamine 1-phosphate <=> CoA + N-Acetyl-alpha-D-glucosamine 1-phosphate (R05332, EC 2.3.1.157). Catalysed by bifunctional UDP-N-acetylglucosamine pyrophosphorylase / glucosamine-1-phosphate N-acetyltransferase: glmU (RYU24_01060).
4. N-Acetyl-alpha-D-glucosamine 1-phosphate => UDP-N-acetyl-alpha-D-glucosamine. UTP + N-Acetyl-alpha-D-glucosamine 1-phosphate <=> Diphosphate + UDP-N-acetyl-alpha-D-glucosamine (R00416, EC 2.7.7.23). Catalysed by bifunctional UDP-N-acetylglucosamine pyrophosphorylase / glucosamine-1-phosphate N-acetyltransferase: glmU.
5. UDP-N-acetyl-alpha-D-glucosamine => UDP-N-acetyl-3-(1-carboxyvinyl)-D-glucosamine. Phosphoenolpyruvate + UDP-N-acetyl-alpha-D-glucosamine <=> UDP-N-acetyl-3-(1-carboxyvinyl)-D-glucosamine + Orthophosphate (R00660, EC 2.5.1.7). Catalysed by UDP-N-acetylglucosamine 1-carboxyvinyltransferase: murA (RYU24_24670).
6. UDP-N-acetyl-3-(1-carboxyvinyl)-D-glucosamine => UDP-N-acetylmuramate. UDP-N-acetylmuramate + NAD+ <=> UDP-N-acetyl-3-(1-carboxyvinyl)-D-glucosamine + NADH + H+ (R03191, EC 1.3.1.98). Catalysed by UDP-N-acetylmuramate dehydrogenase: murB (RYU24_12930). Alternatively: UDP-N-acetylmuramate + NADP+ <=> UDP-N-acetyl-3-(1-carboxyvinyl)-D-glucosamine + NADPH + H+ (R03192, EC 1.3.1.98). Catalysed by UDP-N-acetylmuramate dehydrogenase: murB.

CMP-KDO biosynthesis, ribulose-5P => CMP-KDO (module M00063, complete in this genome):
1. D-Ribulose 5-phosphate => D-Arabinose 5-phosphate. D-Arabinose 5-phosphate <=> D-Ribulose 5-phosphate (R01530, EC 5.3.1.13). Catalysed by arabinose-5-phosphate isomerase: kdsD (RYU24_18610).
2. D-Arabinose 5-phosphate => 3-Deoxy-D-manno-octulosonate 8-phosphate. 3-Deoxy-D-manno-octulosonate 8-phosphate + Orthophosphate <=> Phosphoenolpyruvate + D-Arabinose 5-phosphate + H2O (R03254, EC 2.5.1.55). Catalysed by 2-dehydro-3-deoxyphosphooctonate aldolase (KDO 8-P synthase): kdsA (RYU24_14240).
3. 3-Deoxy-D-manno-octulosonate 8-phosphate => 3-Deoxy-D-manno-octulosonate. 3-Deoxy-D-manno-octulosonate 8-phosphate + H2O <=> 3-Deoxy-D-manno-octulosonate + Orthophosphate (R03350, EC 3.1.3.45). Catalysed by 3-deoxy-D-manno-octulosonate 8-phosphate phosphatase (KDO 8-P phosphatase): kdsC (RYU24_18600).
4. 3-Deoxy-D-manno-octulosonate => CMP-3-deoxy-D-manno-octulosonate. CTP + 3-Deoxy-D-manno-octulosonate <=> Diphosphate + CMP-3-deoxy-D-manno-octulosonate (R03351, EC 2.7.7.38). Catalysed by 3-deoxy-manno-octulosonate cytidylyltransferase (CMP-KDO synthetase): kdsB (RYU24_12400).

UDP-L-FucNAc biosynthesis, UDP-GlcNAc => UDP-L-FucNAc (module M00923, complete in this genome):
1. UDP-N-acetyl-alpha-D-glucosamine => UDP-2-acetamido-2,6-dideoxy-beta-L-arabino-hexos-4-ulose. UDP-N-acetyl-alpha-D-glucosamine <=> UDP-2-acetamido-2,6-dideoxy-beta-L-arabino-hexos-4-ulose + H2O (R09697, EC 4.2.1.115). Catalysed by UDP-N-acetylglucosamine 4,6-dehydratase: fnlA (RYU24_00880).
2. UDP-2-acetamido-2,6-dideoxy-beta-L-arabino-hexos-4-ulose <=> UDP-2-acetamido-2,6-dideoxy-beta-L-lyxo-4-hexulose (R12553, EC 1.1.1.367). Catalysed by UDP-2-acetamido-2,6-beta-L-arabino-hexul-4-ose reductase: fnlB (RYU24_00890).
3. UDP-2-acetamido-2,6-dideoxy-beta-L-lyxo-4-hexulose => UDP-2-acetamido-2,6-dideoxy-beta-L-talose. UDP-2-acetamido-2,6-dideoxy-beta-L-lyxo-4-hexulose + NADPH + H+ <=> UDP-2-acetamido-2,6-dideoxy-beta-L-talose + NADP+ (R12552, EC 1.1.1.367). Catalysed by UDP-2-acetamido-2,6-beta-L-arabino-hexul-4-ose reductase: fnlB.
4. UDP-2-acetamido-2,6-dideoxy-beta-L-talose <=> UDP-N-acetyl-beta-L-fucosamine (R10676, EC 5.1.3.28). Catalysed by UDP-N-acetyl-L-fucosamine synthase: wecB (RYU24_00900).

UDP-GalNAcA biosynthesis, UDP-GlcNAc => UDP-GalNAcA (module M01036, complete in this genome):
1. UDP-N-acetyl-alpha-D-glucosamine => UDP-N-acetyl-2-amino-2-deoxy-D-glucuronate. UDP-N-acetyl-alpha-D-glucosamine + 2 NAD+ + H2O <=> UDP-N-acetyl-2-amino-2-deoxy-D-glucuronate + 2 NADH + 2 H+ (R00421, EC 1.1.1.136). Catalysed by UDP-N-acetyl-D-glucosamine/UDP-N-acetyl-D-galactosamine dehydrogenase: wbpO (RYU24_00680).
2. UDP-N-acetyl-2-amino-2-deoxy-D-glucuronate <=> UDP-N-acetyl-D-galactosaminuronic acid (R08706, EC 5.1.3.45). Catalysed by UDP-N-acetylglucosamine/UDP-N-acetyl-alpha-D-glucosaminouronate 4-epimerase: wbpP (RYU24_00690).
3. From the substrate of step 1: UDP-N-acetyl-alpha-D-glucosamine <=> UDP-N-acetyl-D-galactosamine (R00418, EC 5.1.3.7). Catalysed by UDP-N-acetylglucosamine/UDP-N-acetyl-alpha-D-glucosaminouronate 4-epimerase: wbpP.
4. UDP-N-acetyl-D-galactosamine => UDP-N-acetyl-D-galactosaminuronic acid. UDP-N-acetyl-D-galactosamine + 2 NAD+ + H2O <=> UDP-N-acetyl-D-galactosaminuronic acid + 2 NADH + 2 H+ (R06894, EC 1.1.1.-). Catalysed by UDP-N-acetyl-D-glucosamine/UDP-N-acetyl-D-galactosamine dehydrogenase: wbpO.

UDP-MurNAc biosynthesis, anhMurNAc => UDP-MurNAc (module M00996, complete in this genome):
1. 1,6-Anhydro-N-acetyl-beta-muramate => N-Acetylmuramic acid 6-phosphate. ATP + 1,6-Anhydro-N-acetyl-beta-muramate + H2O <=> ADP + N-Acetylmuramic acid 6-phosphate (R12755, EC 2.7.1.170). Catalysed by anhydro-N-acetylmuramic acid kinase: anmK (RYU24_30010).
2. N-Acetylmuramic acid 6-phosphate => N-Acetylmuramate. N-Acetylmuramic acid 6-phosphate + H2O <=> N-Acetylmuramate + Orthophosphate (R11785, EC 3.1.3.105). Catalysed by N-acetyl-D-muramate 6-phosphate phosphatase: gph2 (RYU24_29760).
3. N-Acetylmuramate => N-Acetylmuramic acid alpha-1-phosphate. N-Acetylmuramate + ATP <=> N-Acetylmuramic acid alpha-1-phosphate + ADP (R11024, EC 2.7.1.221). Catalysed by N-acetylmuramate 1-kinase: RYU24_12310.
4. N-Acetylmuramic acid alpha-1-phosphate => UDP-N-acetylmuramate. N-Acetylmuramic acid alpha-1-phosphate + UTP <=> UDP-N-acetylmuramate + Diphosphate (R11025, EC 2.7.7.99). Catalysed by N-acetyl-alpha-D-muramate 1-phosphate uridylyltransferase: mpg1 (RYU24_12320).

UDP-Glc biosynthesis, Glc => UDP-Glc (module M00549, partly present):
1. alpha-D-Glucose => alpha-D-Glucose 6-phosphate. Reaction R01786 or R02189. No gene is listed for this step.
2. alpha-D-Glucose 6-phosphate => D-Glucose 1-phosphate. D-Glucose 1-phosphate <=> alpha-D-Glucose 6-phosphate (R00959, EC 5.4.2.2). Catalysed by phosphomannomutase / phosphoglucomutase: algC (RYU24_23600).
3. D-Glucose 1-phosphate => UDP-glucose. UTP + D-Glucose 1-phosphate <=> Diphosphate + UDP-glucose (R00289, EC 2.7.7.9). Catalysed by UTP--glucose-1-phosphate uridylyltransferase: galU (RYU24_00930).

Further reactions:
- D-Mannose 6-phosphate <=> D-Mannose 1-phosphate (R01818, EC 5.4.2.8). Catalysed by phosphomannomutase: manB (RYU24_00980); phosphomannomutase / phosphoglucomutase: algC.
- UDP-glucose => UDP-glucuronate. UDP-glucose + H2O + 2 NAD+ <=> UDP-glucuronate + 2 NADH + 2 H+ (R00286, EC 1.1.1.22). Catalysed by UDPglucose 6-dehydrogenase: udg (RYU24_00940).
- UDP-glucose <=> UDP-alpha-D-galactose (R00291, EC 5.1.3.2). Catalysed by UDP-glucose 4-epimerase: galE_1 (RYU24_00960), galE_2 (RYU24_16880).
- alpha-D-Glucose 6-phosphate <=> D-Fructose 6-phosphate (R13199, EC 5.3.1.9). Catalysed by glucose-6-phosphate isomerase: pgi (RYU24_00950).
- N-Acetyl-D-glucosamine => N-Acetyl-alpha-D-glucosamine 1-phosphate. N-Acetyl-D-glucosamine + ATP <=> N-Acetyl-alpha-D-glucosamine 1-phosphate + ADP (R08968, EC 2.7.1.162, 2.7.1.-). Catalysed by N-acetylmuramate 1-kinase: RYU24_12310.

Modules complete in this genome:
- CMP-KDO biosynthesis, ribulose-5P => CMP-KDO (M00063)
- UDP-L-FucNAc biosynthesis, UDP-GlcNAc => UDP-L-FucNAc (M00923)
- UDP-GlcNAc biosynthesis, prokaryotes, Fru-6P => UDP-GlcNAc (M00909)
- UDP-MurNAc biosynthesis, Fru-6P => UDP-MurNAc (M00995)
- UDP-GalNAcA biosynthesis, UDP-GlcNAc => UDP-GalNAcA (M01036)
- UDP-MurNAc biosynthesis, anhMurNAc => UDP-MurNAc (M00996)
